One subsystem of 688246.3 (emmamglass/ProbioticsAndWomensHealth), a genome-scale metabolic model of Hallella multisaccharivorax DSM 17128: 13 reactions and 15 genes.
The model file names no subsystems; reactions are grouped by the subsystem or pathway that their identifiers have in BiGG, VMH, KEGG or MetaCyc, so a group may be only a fragment of its pathway.
Identifiers like poc:NCTC13071_00912 are KEGG genes, often of other species, which seem to stand in for this genome's matching genes.

1. N6-(L-1,3-Dicarboxypropyl)-L-Lysine:Nad+ Oxidoreductase (L-Lysine-Forming), EC 1.5.1.7
   Saccharopine + H2O + NAD ⇌ L-Lysine + NADH + 2-Oxoglutarate + H+  (cytosol)
   Genes: poc:NCTC13071_00912

2. Ll-Dap Aminotransferase, EC 2.6.1.83
   2-Oxoglutarate + LL-2,6-Diaminopimelate → L-Glutamate + H+ + tetrahydrodipicolinate + H2O  (cytosol)
   Genes: pdt:Prede_0824 or pru:PRU_1974

3. N-Succinyl-L-2,6-Diaminoheptanedioate:2-Oxoglutarate Amino-Transferase, EC 2.6.1.17
   2-Oxoglutarate + N-Succinyl-L-2,6-diaminopimelate ⇌ N-Succinyl-L-2-amino-6-oxopimelate + L-Glutamate  (cytosol)
   Genes: pdt:Prede_0156

4. 2-Aminoadipic Aminotransferase, EC 2.6.1.39
   L-2-Aminoadipate + 2-Oxoglutarate ⇌ 2-Oxoadipate + L-Glutamate  (cytosol)
   Genes: clb:Clo1100_2190

5. Succinyl-Coa:2,3,4,5-Tetrahydropyridine-2,6-Dicarboxylate N-Succinyltransferase, EC 2.3.1.117
   H2O + Succinyl-CoA + tetrahydrodipicolinate ⇌ N-Succinyl-L-2-amino-6-oxopimelate + CoA  (cytosol)

6. (S)-2,3,4,5-tetrahydropyridine-2,6-dicarboxylate:NAD(P)+ oxidoreductase, EC 1.3.1.26
   NAD + tetrahydrodipicolinate ⇌ Dihydrodipicolinate + NADH + H+  (cytosol)
   Genes: pdt:Prede_1497

7. (S)-2,3,4,5-tetrahydropyridine-2,6-dicarboxylate:NAD(P)+ oxidoreductase, EC 1.3.1.26
   NADP + tetrahydrodipicolinate ⇌ NADPH + H+ + Dihydrodipicolinate  (cytosol)
   Genes: pdt:Prede_1497

8. N-Succinyl-LL-2,6-diaminoheptanedioate amidohydrolase, EC 3.5.1.18
   N-Succinyl-L-2,6-diaminopimelate + H2O ⇌ Succinate + LL-2,6-Diaminopimelate  (cytosol)
   Genes: slx:SLAV_13935

9. DAPE, EC 5.1.1.7
   LL-2,6-Diaminopimelate ⇌ meso-2,6-Diaminopimelate  (cytosol)
   Genes: pru:PRU_1958

10. DAP-decarboxylase, EC 4.1.1.20
   meso-2,6-Diaminopimelate + H+ → CO2 + L-Lysine  (cytosol)
   Genes: odi:ODI_R2449 or bfr:BF3049

11. Udp-N-Acetylmuramoyl-L-Alanyl-D-Glutamate:(L)-Meso-2,6-Diaminoheptanedioate Gamma-Ligase (Adp-Forming), EC 6.3.2.13
   ATP + meso-2,6-Diaminopimelate + UDP-N-acetylmuramoyl-L-alanyl-D-glutamate → UDP-N-acetylmuramoyl-L-alanyl-D-gamma-glutamyl-meso-2-6-diaminopimelate + ADP + Phosphate + H+  (cytosol)
   Genes: poc:NCTC13071_02624

12. UDP-N-acetylmuramoyl-L-alanyl-D-glutamyl-meso-2,6-diaminopimeloyl-D-alanyl-D-alanine synthetase, EC 6.3.2.10, 6.3.2.15
   Ala-Ala + UDP-N-acetylmuramoyl-L-alanyl-D-gamma-glutamyl-meso-2-6-diaminopimelate + ATP ⇌ ADP + Phosphate + H+ + UDP-N-acetylmuramoyl-L-alanyl-D-glutamyl-6-carboxy-L-lysyl-D-alanyl- D-alanine  (cytosol)
   Genes: hmo:HM1_1592 or slac:SKTS_14590 or pdt:Prede_0128

13. meso-2,6-diaminoheptanedioate:NADP+ oxidoreductase (deaminating), EC 1.4.1.16
   H2O + NADP + meso-2,6-Diaminopimelate ⇌ L-2-Amino-6-oxopimelate + NADPH + NH3 + H+  (cytosol)
   Genes: poc:NCTC13071_02708

Genes: pdt:Prede_0824, pru:PRU_1974, poc:NCTC13071_00912, odi:ODI_R2449, bfr:BF3049, hmo:HM1_1592, slac:SKTS_14590, pdt:Prede_0128, pru:PRU_1958, slx:SLAV_13935, pdt:Prede_1497, pdt:Prede_0156, poc:NCTC13071_02624, poc:NCTC13071_02708, clb:Clo1100_2190

Subsystem: Lysine biosynthesis